Ubiquinone and other terpenoid-quinone biosynthesis in Pseudomonas fluorescens Q2 87
Subsystem of AGORA2 Pseudomonas fluorescens Q2 87, a genome-scale metabolic model of Pseudomonas fluorescens Q2 87, version 2.01. It holds 20 reactions and 8 genes.
Reactions are grouped by the subsystem they have in other AGORA2 strains.

reaction | equation | compartment | EC | gene rule | PMID
2OMMBOX: oxidoreductase | 2-Octaprenyl-3-methyl-6-methoxy-1,4-benzoquinone + Nicotinamide adenine dinucleotide phosphate - reduced + O2 -> Water + Nicotinamide adenine dinucleotide phosphate + 2-Octaprenyl-3-methyl-5-hydroxy-6-methoxy-1,4-benzoquinone | cytoplasm | 1.14.13.- | 1038922.3.5234_16.peg | -
DMQMT2: 3-demethylubiquinone-9 3-o-methyltransferase | S-Adenosyl-L-methionine + 2-Octaprenyl-3-methyl-5-hydroxy-6-methoxy-1,4-benzoquinone <-> S-Adenosyl-L-homocysteine + Ubiquinone-8 | cytoplasm | 2.1.1.64 | 1038922.3.1653_11.peg or 1038922.3.1653_11.peg or 1038922.3.487_10.peg | -
AMMQT8r: S-adenosylmethione:2-demthylmenaquinone methyltransferase (menaquinone 8) | 2-Demethylmenaquinone 8 + S-Adenosyl-L-methionine <-> S-Adenosyl-L-homocysteine + proton + Menaquinone 8 | cytoplasm | - | 1038922.3.218.peg | -
CHRPL: Chorismate pyruvate lyase | chorismate -> 4-hydroxybenzoate + Pyruvate | cytoplasm | 4.1.3.40 | 1038922.3.5409_1.peg | -
HBZOPT: Hydroxybenzoate octaprenyltransferase | 4-hydroxybenzoate + all-trans-Octaprenyl diphosphate -> 3-Octaprenyl-4-hydroxybenzoate + Diphosphate | cytoplasm | 2.5.1.39 | 1038922.3.5410_4.peg | -
OPHBDC: Octaprenyl-hydroxybenzoate decarboxylase | 3-Octaprenyl-4-hydroxybenzoate + proton -> 2-Octaprenylphenol + Carbon dioxide | cytoplasm | 4.1.1.- | 1038922.3.5252_6.peg | -
OPHHX3: 2-Octaprenylphenol hydroxylase (anaerobic) | 2-Octaprenylphenol + 2 ATP + 3 Water + Nicotinamide adenine dinucleotide -> 2-Octaprenyl-6-hydroxyphenol + 2 ADP + 3 proton + Nicotinamide adenine dinucleotide - reduced + 2 hydrogenphosphate | cytoplasm | - | - | -
OHPHM: 2-octaprenyl-6-hydroxyphenol methylase | 2-Octaprenyl-6-hydroxyphenol + S-Adenosyl-L-methionine -> 2-Octaprenyl-6-methoxyphenol + S-Adenosyl-L-homocysteine + proton | cytoplasm | 2.1.1.222, 2.1.1.64 | 1038922.3.1653_11.peg or 1038922.3.1653_11.peg or 1038922.3.487_10.peg | -
2OMPHH: 2-octaprenyl-6-methoxyphenol hydroxylase | 2-Octaprenyl-6-methoxyphenol + O2 -> 2-Octaprenyl-6-methoxy-1,4-benzoquinone + Water | cytoplasm | 1.14.13.- | 1038922.3.5235.peg | -
OMPHHX3: 2-octaprenyl-6-methoxyphenol hydroxylase (anaerobic) | 2-Octaprenyl-6-methoxyphenol + 2 ATP + 3 Water + Nicotinamide adenine dinucleotide -> 2-Octaprenyl-6-methoxy-1,4-benzoquinol + 2 ADP + 3 proton + Nicotinamide adenine dinucleotide - reduced + 2 hydrogenphosphate | cytoplasm | 1.14.13.- | - | -
OMBZLM: 2-Octaprenyl-6-methoxy-benzoquinol methylase | 2-Octaprenyl-6-methoxy-1,4-benzoquinol + S-Adenosyl-L-methionine -> 2-Octaprenyl-3-methyl-6-methoxy- 1,4-benzoquinol + S-Adenosyl-L-homocysteine + proton | cytoplasm | 2.1.1.201 | - | -
OMMBLHX3: 2-Octaprenyl-3-methyl-6-methoxy-1,4-benzoquinol hydroxylase (anaerobic) | 2-Octaprenyl-3-methyl-6-methoxy- 1,4-benzoquinol + 2 ATP + 3 Water + Nicotinamide adenine dinucleotide -> 2-Octaprenyl-3-methyl-5-hydroxy-6-methoxy-1,4-benzoquinol + 2 ADP + 3 proton + Nicotinamide adenine dinucleotide - reduced + 2 hydrogenphosphate | cytoplasm | 1.14.13.- | - | -
DMQMT: 3-Dimethylubiquinonol 3-methyltransferase | 2-Octaprenyl-3-methyl-5-hydroxy-6-methoxy-1,4-benzoquinol + S-Adenosyl-L-methionine -> S-Adenosyl-L-homocysteine + proton + Ubiquinol-8 | cytoplasm | 2.1.1.64 | - | -
2S6HCC: 2 succinyl 6 hydroxy 2 4 cyclohexadiene 1 carboxylate synthase | 2-Oxoglutarate + proton + Isochorismate <-> 2-Succinyl-6-hydroxy-2,4-cyclohexadiene-1-carboxylate + Carbon dioxide + Pyruvate | cytoplasm | 4.2.99.20, 2.2.1.9 | - | -
SUCBZS: O-succinylbenzoate-CoA synthase | 2-Succinyl-6-hydroxy-2,4-cyclohexadiene-1-carboxylate -> Water + o-Succinylbenzoate | cytoplasm | 4.2.1.- | - | -
SUCBZL: o-succinylbenzoate-CoA ligase | ATP + Coenzyme A + o-Succinylbenzoate -> AMP + Diphosphate + O-Succinylbenzoyl-CoA | cytoplasm | 6.2.1.26 | - | -
NPHS: naphthoate synthase | O-Succinylbenzoyl-CoA -> Coenzyme A + 1,4-Dihydroxy-2-naphthoate | cytoplasm | 4.1.3.36 | - | -
DHNAOT4: 1,4-dihydroxy-2-naphthoate octaprenyltransferase | 1,4-Dihydroxy-2-naphthoate + proton + all-trans-Octaprenyl diphosphate -> 2-Demethylmenaquinol 8 + Carbon dioxide + Diphosphate | cytoplasm | 2.5.1.74 | - | -
AMMQLT8: S-adenosylmethione:2-demthylmenaquinole methyltransferase (menaquinone 8) | 2-Demethylmenaquinol 8 + S-Adenosyl-L-methionine -> S-Adenosyl-L-homocysteine + proton + Menaquinol 8 | cytoplasm | 2.1.1.163 | - | -
ICHORS: isochorismate synthase | chorismate <-> Isochorismate | cytoplasm | 5.4.99.6 | - | -

Genes: 1038922.3.5234_16.peg, 1038922.3.5235.peg, 1038922.3.218.peg, 1038922.3.5409_1.peg, 1038922.3.1653_11.peg, 1038922.3.487_10.peg, 1038922.3.5410_4.peg, 1038922.3.5252_6.peg